One subsystem of KBase model GCF_000145615.1, a genome-scale metabolic model of Thermoanaerobacterium thermosaccharolyticum DSM 571: 9 reactions and 5 genes.
The model file names no subsystems; reactions are grouped by the subsystem or pathway that their identifiers have in BiGG, VMH, KEGG or MetaCyc, so a group may be only a fragment of its pathway.

reaction | equation | compartment | EC | gene rule | PMID
D-ribulose 5-phosphate formate-lyase (L-3,4-dihydroxybutan-2-one 4-phosphate-forming) | D-Ribulose5-phosphate -> Formate + H+ + 3-4-dihydroxy-2-butanone4-phosphate | cytosol | 4.1.99.12 | TTHE_RS00115 | -
5-amino-6-(D-ribitylamino)uracil butanedionetransferase | 4--1-D-Ribitylamino-5-aminouracil + 3-4-dihydroxy-2-butanone4-phosphate <-> 2 H2O + Phosphate + H+ + 6-7-Dimethyl-8--1-D-ribityllumazine | cytosol | 2.5.1.78 | ribH | -
6,7-Dimethyl-8-(1-D-ribityl)lumazine:6,7-dimethyl-8-(1-D-ribityl)lumazine 2,3-butanediyltransferase | H+ + 2 6-7-Dimethyl-8--1-D-ribityllumazine -> Riboflavin + 4--1-D-Ribitylamino-5-aminouracil | cytosol | 2.5.1.9 | TTHE_RS00110 | -
ATP:riboflavin 5'-phosphotransferase | ATP + Riboflavin <-> ADP + FMN + H+ | cytosol | 2.7.1.26 | TTHE_RS06975 | -
ATP:FMN adenylyltransferase | ATP + FMN -> PPi + FAD | cytosol | 2.7.7.2 | TTHE_RS06975 | -
GTP 7,8-8,9-dihydrolase (diphosphate-forming) | 3 H2O + GTP -> PPi + Formate + 3 H+ + 2,5-Diamino-6-(5'-phosphoribosylamino)-4-pyrimidineone | cytosol | 3.5.4.25 | TTHE_RS00115 | -
2,5-Diamino-6-hydroxy-4-(5-phosphoribosylamino)-pyrimidine 2-aminohydrolase | H2O + H+ + 2,5-Diamino-6-(5'-phosphoribosylamino)-4-pyrimidineone -> NH3 + 5-Amino-6--5-phosphoribosylaminouracil | cytosol | 3.5.4.26 | ribD | -
5-amino-6-(5-phosphoribitylamino)uracil:NADP+ 1'-oxidoreductase | NADP + 5-Amino-6--5-phosphoribitylaminouracil <-> NADPH + H+ + 5-Amino-6--5-phosphoribosylaminouracil | cytosol | 1.1.1.193 | ribD | -
pyrimidine phosphatase | H2O + 5-Amino-6--5-phosphoribitylaminouracil -> Phosphate + 4--1-D-Ribitylamino-5-aminouracil | cytosol | 3.1.3.-, 3.1.3.104 | - | -

Genes: TTHE_RS00115, TTHE_RS06975, ribH, TTHE_RS00110, ribD

Subsystem: Riboflavin metabolism